# Cardiolipin Biosynthesis CL(10:0/17:0/18:0/a-25:0) (SMP0600272)

Organism: Rattus norvegicus
Category: Metabolite Pathway / Metabolic
Propagated by homology from SMP0178411

## Description
Cardiolipin (CL) is an important component of the inner mitochondrial membrane where it constitutes about 20% of the total lipid composition. It is essential for the optimal function of numerous enzymes that are involved in mitochondrial energy metabolism (Wikipedia). Cardiolipin biosynthesis occurs mainly in the mitochondria, but there also exists an alternative synthesis route for CDP-diacylglycerol that takes place in the endoplasmic reticulum. This second route may supplement this pathway. All membrane-localized enzymes are coloured dark green in the image. First, dihydroxyacetone phosphate (or glycerone phosphate) from glycolysis is used by the cytosolic enzyme glycerol-3-phosphate dehydrogenase [NAD(+)] to synthesize sn-glycerol 3-phosphate. Second, the mitochondrial outer membrane enzyme glycerol-3-phosphate acyltransferase esterifies an acyl-group to the sn-1 position of sn-glycerol 3-phosphate to form 1-acyl-sn-glycerol 3-phosphate (lysophosphatidic acid or LPA). Third, the enzyme 1-acyl-sn-glycerol-3-phosphate acyltransferase converts LPA into phosphatidic acid (PA or 1,2-diacyl-sn-glycerol 3-phosphate) by esterifying an acyl-group to the sn-2 position of the glycerol backbone. PA is then transferred to the inner mitochondrial membrane to continue cardiolipin synthesis. Fourth, magnesium-dependent phosphatidate cytidylyltransferase catalyzes the conversion of PA into CDP-diacylglycerol. Fifth, CDP-diacylglycerol--glycerol-3-phosphate 3-phosphatidyltransferase synthesizes phosphatidylglycerophosphate (PGP). Sixth, phosphatidylglycerophosphatase and protein-tyrosine phosphatase dephosphorylates PGP to form phosphatidylglycerol (PG). Last, cardiolipin synthase catalyzes the synthesis of cardiolipin by transferring a phosphatidyl group from a second CDP-diacylglycerol to PG. It requires a divalent metal cation cofactor.

## References
PMID 15057822, PMID 22673903, PMID 15489334, PMID 15632090